Cofactor and Prosthetic Group Biosynthesis in an organism or community that the file does not name
Subsystem of FP (Clem-Jos/pairwise_tool_comp), a genome-scale metabolic model of an organism or community that the file does not name. It holds 97 reactions and 79 genes.

- CoA + apoprotein → H+ + acyl carrier protein + Adenosine 3',5'-bisphosphate in the cytoplasm. acyl-carrier protein synthase (EC 2.7.8.7), encoded by COBRAProtein38.
- H2O + Adenosine 3',5'-bisphosphate → phosphate + AMP in the cytoplasm. 3',5'-bisphosphate nucleotidase (EC 3.1.3.7), no gene assigned.
- Reduced thioredoxin + 3'-Phosphoadenylyl sulfate ⇌ 2 H+ + Adenosine 3',5'-bisphosphate + Oxidized thioredoxin + Sulfite in the cytoplasm. Phosphoadenosine phosphosulfate reductase, encoded by COBRAProtein458.
- 2 H+ + 5-amino-1-(5-phospho-D-ribosyl)imidazole → phosphate + 4-Amino-5-hydroxymethyl-2-methylpyrimidine + Glycolaldehyde in the cytoplasm. 4-amino-5-hydroxymethyl-2-methylpyrimidine synthetase, encoded by COBRAProtein59.
- 3 H2O + 2-Amino-4-hydroxy-6-(erythro-1,2,3-trihydroxypropyl)dihydropteridine triphosphate → 2 H+ + 3 phosphate + Dihydroneopterin in the cytoplasm. alkaline phosphatase (Dihydroneopterin) (EC 3.1.3.1), encoded by COBRAProtein64.
- H2O + Dihydroxyacetone phosphate → phosphate + Dihydroxyacetone in the cytoplasm. alkaline phosphatase (EC 3.1.3, 3.1.3.1, 3.1.3.2), encoded by COBRAProtein64.
- H2O + NAD+ + 5-amino-1-(5-phospho-D-ribosyl)imidazole → 3 H+ + NADH + 4-Amino-2-methyl-5-phosphomethylpyrimidine + 2 Formate in the cytoplasm. 4-amino-2-methyl-5-phosphomethylpyrimidine synthetase, encoded by COBRAProtein59.
- ATP(4-) + 4-Amino-2-methyl-5-phosphomethylpyrimidine → ADP + 2-Methyl-4-amino-5-hydroxymethylpyrimidine diphosphate in the cytoplasm. phosphomethylpyrimidine kinase (EC 2.7.4.7), encoded by COBRAProtein339.
- H+ + 4-Methyl-5-(2-phosphoethyl)-thiazole + 2-Methyl-4-amino-5-hydroxymethylpyrimidine diphosphate → Diphosphate + Thiamin monophosphate in the cytoplasm. thiamine-phosphate diphosphorylase (EC 2.5.1.3), encoded by COBRAProtein569.
- H2O + Thiamin monophosphate → phosphate + Thiamin in the cytoplasm. thiamin phosphatase (EC 3.1.3.2), no gene assigned.
- ATP(4-) + Thiamin → H+ + Thiamine diphosphate + AMP in the cytoplasm. Thiamin pyrophosphokinase (EC 2.7.6.2), encoded by COBRAProtein567.
- ATP(4-) + 5,6,7,8-Tetrahydrofolate + Formate → phosphate + ADP + 10-Formyltetrahydrofolate in the cytoplasm. formate-tetrahydrofolate ligase (EC 6.3.4.3), encoded by COBRAProtein264.
- 4 L-Glutamate + 4 ATP(4-) + 10-Formyltetrahydrofolate → 4 H+ + 4 phosphate + 4 ADP + 10-formyltetrahydrofolate-[Glu](5) in the cytoplasm. 10-FormyltetrahydrofolateL-glutamate ligase (ADP-forming) (EC 6.3.2.17), encoded by COBRAProtein212.
- H2O + 5,10-Methenyltetrahydrofolate ⇌ H+ + 10-Formyltetrahydrofolate in the cytoplasm. methenyltetrahydrofolate cyclohydrolase (EC 3.5.4.9), encoded by COBRAProtein424 and COBRAProtein425.
- H+ + ATP(4-) + Biotin → Diphosphate + Biotinyl-5'-AMP in the cytoplasm. biotin-[acetyl-CoA-carboxylase] ligase (EC 6.3.4.15), encoded by COBRAProtein19 or COBRAProtein20.
- Biotinyl-5'-AMP + Apocarboxylase (Lys residue) → H+ + AMP + Holocarboxylase (biotin covalent bound to Lys residue of apoC) in the cytoplasm. holocarboxylase synthestase (biotin protein ligase) (EC 6.4.1.1), encoded by (COBRAProtein16 and COBRAProtein18) or (COBRAProtein17 and COBRAProtein145).
- H+ + ATP(4-) + Cobinamide ⇌ Adenosyl cobinamide + Inorganic triphosphate in the cytoplasm. Cobinamide adenyltransferase (EC 2.5.1.17), encoded by COBRAProtein152.
- H+ + ATP(4-) + Cob(I)alamin ⇌ Inorganic triphosphate + Adenosylcobalamin in the cytoplasm. cob(I)alamin adenosyltransferase (EC 2.5.1.17), encoded by COBRAProtein152.
- S-Adenosyl-L-methionine + cobalt-precorrin 3 → S-Adenosyl-L-homocysteine + cobalt-precorrin 4 in the cytoplasm. precorrin-3B C17-methyltransferase (EC 2.1.1.131), encoded by COBRAProtein169.
- S-Adenosyl-L-methionine + cobalt-precorrin 4 → H+ + S-Adenosyl-L-homocysteine + cobalt-precorrin 5 in the cytoplasm. precorrin-4 C11-methyltransferase (EC 2.1.1.133), encoded by COBRAProtein170.
- H2O + S-Adenosyl-L-methionine + cobalt-precorrin 5 → H+ + Acetaldehyde + S-Adenosyl-L-homocysteine + cobalt-precorrin 6 in the cytoplasm. precorrin-5 C1-methyltransferase (EC 2.1.1.-), encoded by COBRAProtein171 and COBRAProtein172.
- H+ + NADPH + cobalt-precorrin 6 → NADP+ + cobalt-dihydro-precorrin 6 in the cytoplasm. precorrin-6A reductase (EC 1.3.1.54), encoded by COBRAProtein174.
- 2 S-Adenosyl-L-methionine + cobalt-dihydro-precorrin 6 → H+ + CO2 + 2 S-Adenosyl-L-homocysteine + cobalt-precorrin 8 in the cytoplasm. precorrin-6Y C5,15-methyltransferase (decarboxylating) (EC 2.1.1.132), encoded by COBRAProtein173.
- cobalt-precorrin 8 ⇌ Cobyrinate in the cytoplasm. precorrin-8X methylmutase (EC 5.4.1.2), encoded by COBRAProtein175.
- H2O + 2 ATP(4-) + 2 L-Glutamine + Cobyrinate → H+ + 2 L-Glutamate + 2 ADP + Diphosphate + Cob(II)yrinate a,c diamide in the cytoplasm. Cob(II)yrinate a,c-diamide synthase (glutamine-hydrolysing) (EC 6.3.1.-), encoded by COBRAProtein187.
- L-Glutamate + ATP(4-) + Dihydropteroate → H+ + phosphate + ADP + 7,8-Dihydrofolate in the cytoplasm. dihydrofolate synthase (EC 6.3.2.12), encoded by COBRAProtein212.
- NADP+ + 7,8-Dihydrofolate ⇌ NADPH + Folate in the cytoplasm. dihydrofolate reductase, encoded by COBRAProtein211.
- H+ + NADPH + 7,8-Dihydrofolate ⇌ NADP+ + 5,6,7,8-Tetrahydrofolate in the cytoplasm. dihydrofolate reductase (EC 1.5.1.3), encoded by COBRAProtein211.
- L-Glutamate + ATP(4-) + 5,6,7,8-Tetrahydrofolate → H+ + phosphate + ADP + Tetrahydrofolyl-[Glu](2) in the cytoplasm. TetrahydrofolateL-glutamate gamma-ligase (ADP-forming) (EC 6.3.2.17), encoded by COBRAProtein212.
- L-Glutamate + 2-Oxo-3-hydroxy-4-phosphobutanoate ⇌ 2-Oxoglutarate + O-Phospho-4-hydroxy-L-threonine in the cytoplasm. O-Phospho-4-hydroxy-L-threonine:2-oxoglutarate aminotransferase (EC 2.6.1.52), encoded by COBRAProtein452.
- H2O + O-Phospho-4-hydroxy-L-threonine → 4-Hydroxy-L-threonine + phosphate in the cytoplasm. 4-Hydroxy-L-threonine synthase (EC 4.2.3.1), encoded by COBRAProtein8.
- 2 S-Adenosyl-L-methionine + Coproporphyrinogen III → 2 CO2 + 2 L-Methionine + 2 5'-Deoxyadenosine + Protoporphyrinogen IX in the cytoplasm. Oxygen Independent coproporphyrinogen-III oxidase (EC 1.3.98.3, 1.3.99.22), encoded by COBRAProtein176.
- H+ + ATP(4-) + Cob(I)yrinate a,c diamide → Adenosyl cobyrinate diamide + Inorganic triphosphate in the cytoplasm. cob(I)yrinic acid a,c-diamide adenosyltransferase (EC 2.5.1.17), encoded by COBRAProtein152.
- 4 H2O + 4 ATP(4-) + Adenosyl cobyrinate diamide + 4 L-Glutamine → 4 H+ + 4 L-Glutamate + 4 phosphate + 4 ADP + adenosyl-cobyric acid in the cytoplasm. adenosylcobyric acid synthase (glutamine-hydrolysing) (EC 6.3.5.10), encoded by COBRAProtein40.
- ATP(4-) + adenosyl-cobyric acid + 1-Aminopropan-2-ol → H+ + phosphate + ADP + Adenosyl cobinamide in the cytoplasm. adenosylcobinamide-phosphate synthase (EC 6.3.1.10), encoded by COBRAProtein39.
- ATP(4-) + adenosyl-cobyric acid + D-1-Aminopropan-2-ol O-phosphate → H+ + phosphate + ADP + Adenosyl cobinamide phosphate in the cytoplasm. adenosylcobinamide-phosphate synthase (EC 6.3.1.10), encoded by COBRAProtein39.
- H+ + NADPH + 2-Dehydropantoate → NADP+ + (R)-Pantoate in the cytoplasm. 2-dehydropantoate 2-reductase (EC 1.1.1.169), encoded by COBRAProtein222 or COBRAProtein223.
- ATP(4-) + 5-Formyltetrahydrofolate → phosphate + ADP + 5,10-Methenyltetrahydrofolate in the cytoplasm. 5-formethyltetrahydrofolate cyclo-ligase (EC 6.3.3.2), encoded by COBRAProtein263.
- NADP+ + 5,10-Methylenetetrahydrofolate ⇌ NADPH + 5,10-Methenyltetrahydrofolate in the cytoplasm. methylenetetrahydrofolate dehydrogenase (NADP) (EC 1.5.1.5), encoded by COBRAProtein424.
- ATP(4-) + GTP → H+ + AMP + Guanosine 3'-diphosphate 5'-triphosphate in the cytoplasm. GTP diphosphokinase (EC 2.7.6.5), encoded by COBRAProtein323 or COBRAProtein324.
- ATP(4-) + 4-Methyl-5-(2-hydroxyethyl)-thiazole → H+ + ADP + 4-Methyl-5-(2-phosphoethyl)-thiazole in the cytoplasm. hydroxyethylthiazole kinase (EC 2.7.1.50), encoded by COBRAProtein329.
- H2O + Isochorismate → pyruvate + 2,3-Dihydro-2,3-dihydroxybenzoate in the cytoplasm. isochorismatase (EC 3.3.2.1), encoded by COBRAProtein349.
- H2O + H+ + 2,3,4,5-Tetrahydrodipicolinate → L-2-Amino-6-oxopimelate in the cytoplasm. 2,3,4,5-Tetrahydrodipicolinate conversion to L-2-Amino-6-oxopimelate (spontaneous), no gene assigned.
- H+ + CTP + 2-C-methyl-D-erythritol 4-phosphate → Diphosphate + 4-(cytidine 5'-diphospho)-2-C-methyl-D-erythritol in the cytoplasm. 2-C-methyl-D-erythritol 4-phosphate cytidylyltransferase (EC 2.7.7.60), encoded by COBRAProtein408.
- ATP(4-) + 4-(cytidine 5'-diphospho)-2-C-methyl-D-erythritol → H+ + ADP + 2-phospho-4-(cytidine 5'-diphospho)-2-C-methyl-D-erythritol in the cytoplasm. 4-(cytidine 5'-diphospho)-2-C-methyl-D-erythritol kinase (EC 2.7.1.148), encoded by COBRAProtein160.
- 2-phospho-4-(cytidine 5'-diphospho)-2-C-methyl-D-erythritol → CMP + 2-C-methyl-D-erythritol 2,4-cyclodiphosphate in the cytoplasm. 2-C-methyl-D-erythritol 2,4-cyclodiphosphate synthase (EC 4.6.1.12), encoded by COBRAProtein406 or COBRAProtein407.
- NADH + 2-C-methyl-D-erythritol 2,4-cyclodiphosphate → H2O + NAD+ + 1-hydroxy-2-methyl-2-(E)-butenyl 4-diphosphate in the cytoplasm. 2C-methyl-D-erythritol 2,4 cyclodiphosphate dehydratase (EC 1.17.7.1), encoded by COBRAProtein405.
- H+ + NADH + 1-hydroxy-2-methyl-2-(E)-butenyl 4-diphosphate → H2O + NAD+ + Dimethylallyl diphosphate in the cytoplasm. 1-hydroxy-2-methyl-2-(E)-butenyl 4-diphosphate reductase (dmpp) (EC 1.17.1.2), encoded by COBRAProtein220.
- Dimethylallyl diphosphate + Isopentenyl diphosphate → Diphosphate + Geranyl diphosphate in the cytoplasm. dimethylallyltranstransferase (EC 2.5.1.1), encoded by COBRAProtein219.
- Isopentenyl diphosphate + Geranyl diphosphate → Diphosphate + Farnesyl diphosphate in the cytoplasm. geranyltranstransferase (EC 2.5.1.10), encoded by COBRAProtein219.
- Isopentenyl diphosphate + Farnesyl diphosphate → Diphosphate + Geranylgeranyl diphosphate in the cytoplasm. trans,trans-Farnesyl-diphosphateisopentenyl-diphosphate (EC 2.5.1.29), encoded by COBRAProtein219.
- Isopentenyl diphosphate + Geranylgeranyl diphosphate → Diphosphate + all-trans-Pentaprenyl diphosphate in the cytoplasm. geranylgeranyltranstransferase (EC 2.5.1.81), encoded by COBRAProtein219.
- Isopentenyl diphosphate + all-trans-Pentaprenyl diphosphate → Diphosphate + all-trans-Hexaprenyl diphosphate in the cytoplasm. trans-pentaprenyltranstransferase (EC 2.5.1.33), encoded by COBRAProtein219.
- Isopentenyl diphosphate + all-trans-Hexaprenyl diphosphate → Diphosphate + all-trans-Heptaprenyl diphosphate in the cytoplasm. trans-hexaprenyltranstransferase (EC 2.5.1.30), encoded by COBRAProtein219.
- 8 Isopentenyl diphosphate + Farnesyl diphosphate → 8 Diphosphate + Undecaprenyl diphosphate in the cytoplasm. Undecaprenyl diphosphate synthase (EC 2.5.1.31), encoded by COBRAProtein585.
- H+ + NADPH + 1-hydroxy-2-methyl-2-(E)-butenyl 4-diphosphate → H2O + NADP+ + Dimethylallyl diphosphate in the cytoplasm. 4-hydroxy-3-methylbut-2-enyl diphosphate reductase (NADP) (EC 1.17.1.2), encoded by COBRAProtein220.
- H+ + NADH + 1-hydroxy-2-methyl-2-(E)-butenyl 4-diphosphate → H2O + NAD+ + Isopentenyl diphosphate in the cytoplasm. 1-hydroxy-2-methyl-2-(E)-butenyl 4-diphosphate reductase (ipdp) (EC 1.17.1.2), encoded by COBRAProtein220.
- H+ + NADPH + 1-hydroxy-2-methyl-2-(E)-butenyl 4-diphosphate → H2O + NADP+ + Isopentenyl diphosphate in the cytoplasm. isopentenyl-diphosphateNAD(P)+ oxidoreductase (EC 1.17.1.2), encoded by COBRAProtein220.
- 2 H+ + NADH + 5,10-Methylenetetrahydrofolate → NAD+ + 5-Methyltetrahydrofolate in the cytoplasm. 5,10-methylenetetrahydrofolate reductase (NADH) (EC 1.5.1.20), encoded by COBRAProtein328.
- 2 H+ + NADPH + 5,10-Methylenetetrahydrofolate → NADP+ + 5-Methyltetrahydrofolate in the cytoplasm. 5,10-methylenetetrahydrofolatereductase (NADPH) (EC 1.5.1.20), encoded by COBRAProtein328.
- H2O + NAD+ → 2 H+ + AMP + NMN in the cytoplasm. NAD diphosphatase (EC 3.6.1.22, 3.6.1.9), encoded by COBRAProtein428.
- H+ + ATP(4-) + NMN ⇌ NAD+ + Diphosphate in the cytoplasm. nicotinamide-nucleotide adenylyltransferase (EC 2.7.7.18), encoded by COBRAProtein437.
- H2O + NMN → phosphate + N-Ribosylnicotinamide in the cytoplasm. Nicotinamide ribonucleotide phosphohydrolase (EC 3.1.3.5), encoded by COBRAProtein440 and COBRAProtein441.
- phosphate + N-Ribosylnicotinamide ⇌ H+ + Nicotinamide + alpha-D-Ribose 1-phosphate in the cytoplasm. purine-nucleoside phosphorylase (EC 2.4.2.1), encoded by COBRAProtein228.
- H+ + Nicotinate + alpha-D-Ribose 1-phosphate ⇌ phosphate + Nicotinate D-ribonucleoside in the cytoplasm. nucleotide phosphatase (EC 2.4.2.1), encoded by COBRAProtein439 or COBRAProtein228.
- NAD+ + ATP(4-) → H+ + NADP+ + ADP in the cytoplasm. NAD kinase (EC 2.7.1.23), encoded by COBRAProtein429.
- NAD+ + dTTP → H+ + NADP+ + dTDP in the cytoplasm. NAD kinase (dTTP) (EC 2.7.1.23), encoded by COBRAProtein429.
- S-Adenosyl-L-methionine + Precorrin 3B → 3 H+ + S-Adenosyl-L-homocysteine + Precorrin 4 in the cytoplasm. precorrin-3B C17-methyltransferase (EC 2.1.1.131), encoded by COBRAProtein169.
- S-Adenosyl-L-methionine + Precorrin 4 → H+ + S-Adenosyl-L-homocysteine + Precorrin 5 in the cytoplasm. precorrin-4 C11-methyltransferase (EC 2.1.1.133), encoded by COBRAProtein170.
- H+ + NADPH + Precorrin 6A → NADP+ + Precorrin 6B in the cytoplasm. precorrin-6A reductase (EC 1.3.1.54), encoded by COBRAProtein174.
- 2 S-Adenosyl-L-methionine + Precorrin 6B → 2 H+ + CO2 + 2 S-Adenosyl-L-homocysteine + Precorrin 8 in the cytoplasm. precorrin-6Y C5,15-methyltransferase (decarboxylating) (EC 2.1.1.132), encoded by COBRAProtein173.
- H+ + Precorrin 8 → Hydrogenobyrinate in the cytoplasm. precorrin-8X methylmutase (EC 5.4.1.2), encoded by COBRAProtein175.
- H2O + 2 ATP(4-) + 2 L-Glutamine + Hydrogenobyrinate → 2 H+ + 2 L-Glutamate + 2 ADP + Diphosphate + Hydrogenobyrinate a,c diamide in the cytoplasm. Hydrogenobyrinate  <=> Hydrogenobyrinate a,c diamide, encoded by COBRAProtein187.
- ATP(4-) + (R)-Pantothenate → H+ + ADP + D-4'-Phosphopantothenate in the cytoplasm. pantothenate kinase (EC 2.7.1.33), encoded by COBRAProtein491 or COBRAProtein492.
- L-Cysteine + CTP + D-4'-Phosphopantothenate → H+ + Diphosphate + CMP + N-((R)-4-Phosphopantothenoyl)-L-cysteine in the cytoplasm. phosphopantothenate-cysteine ligase (EC 6.3.2.5), encoded by COBRAProtein496.
- H+ + N-((R)-4-Phosphopantothenoyl)-L-cysteine → CO2 + Pantetheine 4'-phosphate in the cytoplasm. phosphopantothenoylcysteine decarboxylase (EC 4.1.1.36), encoded by COBRAProtein496.
- H+ + ATP(4-) + Pantetheine 4'-phosphate ⇌ Diphosphate + Dephospho-CoA in the cytoplasm. Phosphopantetheine adenylyltransferase (EC 2.7.7.3), encoded by COBRAProtein518.
- ATP(4-) + Dephospho-CoA → H+ + CoA + ADP in the cytoplasm. dephospho-CoA kinase (EC 2.7.1.24), encoded by COBRAProtein221.
- ATP(4-) + L-Cysteine + D-4'-Phosphopantothenate → H+ + AMP + Diphosphate + N-((R)-4-Phosphopantothenoyl)-L-cysteine in the cytoplasm. phosphopantothenate-cysteine ligase (EC 6.3.2.5), encoded by COBRAProtein496.
- ATP(4-) + Pyridoxamine → H+ + ADP + Pyridoxamine 5'-phosphate in the cytoplasm. pyridoxamine kinase (EC 2.7.1.35), encoded by COBRAProtein523.
- ATP(4-) + Pyridoxal → H+ + ADP + Pyridoxal 5'-phosphate in the cytoplasm. pyridoxal kinase (EC 2.7.1.35), encoded by COBRAProtein523.
- ATP(4-) + Pyridoxine → H+ + ADP + Pyridoxine 5'-phosphate in the cytoplasm. pyridoxine kinase (EC 2.7.1.35), encoded by COBRAProtein523.
- ATP(4-) + Riboflavin → H+ + ADP + FMN in the cytoplasm. riboflavin kinase (EC 2.7.1.26), encoded by COBRAProtein256.
- H+ + ATP(4-) + FMN → FAD + Diphosphate in the cytoplasm. FMN adenylyltransferase (EC 2.7.7.2), encoded by COBRAProtein256.
- H+ + NADPH + FMN → NADP+ + Reduced FMN in the cytoplasm. FMN reductase (EC 1.5.1.-, 1.5.1.38, 1.5.1.39), encoded by COBRAProtein257.
- Co2+ + dihydrosirohydrochlorin → 3 H+ + cobalt-precorrin 2 in the cytoplasm. sirohydrochlorin cobaltochelatase (EC 4.99.1.3), encoded by COBRAProtein542.
- H+ + L-Threonine O-3-phosphate → CO2 + D-1-Aminopropan-2-ol O-phosphate in the cytoplasm. threonine-phosphate decarboxylase (EC 4.1.1.81), encoded by COBRAProtein558.
- ATP(4-) + L-Cysteine + L-Tyrosine + 1-deoxy-D-xylulose 5-phosphate → H2O + H+ + CO2 + AMP + Diphosphate + L-Alanine + 4-Hydroxy-benzyl alcohol + 4-Methyl-5-(2-phosphoethyl)-thiazole in the cytoplasm. thiazole phosphate synthesis, encoded by (COBRAProtein559 and COBRAProtein560 and COBRAProtein561 and COBRAProtein562) or (COBRAProtein563 and COBRAProtein562 and COBRAProtein564).
- 5-Phospho-alpha-D-ribose 1-diphosphate + Uracil → Diphosphate + UMP in the cytoplasm. uracil phosphoribosyltransferase (EC 2.4.2.9), encoded by COBRAProtein588.
- Adenosine-GDP-cobinamide + N1-(alpha-D-ribosyl)-5,6-dimethylbenzimidazole → H+ + Adenosylcobalamin + GMP in the cytoplasm. Adenosylcobalamin 5'-phosphate synthase (EC 2.7.8.26), encoded by COBRAProtein45.
- ATP(4-) + Ammonium + Deamino-NAD+ → H+ + NAD+ + AMP + Diphosphate in the cytoplasm. NAD synthase (nh3) (EC 6.3.1.5), encoded by COBRAProtein430.
- H2O + ATP(4-) + L-Glutamine + Deamino-NAD+ → H+ + L-Glutamate + NAD+ + AMP + Diphosphate in the cytoplasm. NAD synthase (glutamine-hydrolysing) (EC 6.3.5.1), encoded by COBRAProtein431.
- H2O + ATP(4-) + 5-Phospho-alpha-D-ribose 1-diphosphate + Nicotinate → phosphate + ADP + Diphosphate + Nicotinate D-ribonucleotide in the cytoplasm. nicotinic acid mononucleotide pyrophosphorylase (EC 2.4.2.11), encoded by COBRAProtein432 and COBRAProtein427.
- H+ + ATP(4-) + Nicotinate D-ribonucleotide ⇌ Diphosphate + Deamino-NAD+ in the cytoplasm. nicotinate-nucleotide adenylyltransferase (EC 2.7.7.18), encoded by COBRAProtein437.
- Nicotinate D-ribonucleotide + 5,6-Dimethylbenzimidazole → H+ + Nicotinate + N1-(5-Phospho-alpha-D-ribosyl)-5,6-dimethylbenzimidazole in the cytoplasm. Nicotinate-nucleotide dimethylbenzimidazole phosphoribosyltransferase (EC 2.4.2.21), encoded by COBRAProtein438.
- H2O + N1-(5-Phospho-alpha-D-ribosyl)-5,6-dimethylbenzimidazole → phosphate + N1-(alpha-D-ribosyl)-5,6-dimethylbenzimidazole in the cytoplasm. alpha-ribazole 5-phosphate phosphatase (EC 3.1.3.73), encoded by COBRAProtein535.
- H2O + Nicotinate D-ribonucleotide → phosphate + Nicotinate D-ribonucleoside in the cytoplasm. Nicotinate D-ribonucleotide phosphohydrolase (EC 3.1.3.5), encoded by COBRAProtein440 and COBRAProtein441.

Genes: COBRAProtein8, COBRAProtein38, COBRAProtein39, COBRAProtein40, COBRAProtein45, COBRAProtein59, COBRAProtein64, COBRAProtein19, COBRAProtein20, COBRAProtein16, COBRAProtein18, COBRAProtein17, COBRAProtein145, COBRAProtein152, COBRAProtein160, COBRAProtein169, COBRAProtein170, COBRAProtein171, COBRAProtein172, COBRAProtein173, COBRAProtein174, COBRAProtein175, COBRAProtein176, COBRAProtein187, COBRAProtein211, COBRAProtein212, COBRAProtein219, COBRAProtein220, COBRAProtein221, COBRAProtein222, COBRAProtein223, COBRAProtein256, COBRAProtein257, COBRAProtein263, COBRAProtein264, COBRAProtein323, COBRAProtein324, COBRAProtein329, COBRAProtein349, COBRAProtein405, COBRAProtein406, COBRAProtein407, COBRAProtein408, COBRAProtein424, COBRAProtein425, COBRAProtein328, COBRAProtein428, COBRAProtein429, COBRAProtein430, COBRAProtein431, COBRAProtein432, COBRAProtein427, COBRAProtein437, COBRAProtein438, COBRAProtein439, COBRAProtein228, COBRAProtein440, COBRAProtein441, COBRAProtein452, COBRAProtein458, COBRAProtein339, COBRAProtein491, COBRAProtein492, COBRAProtein496, COBRAProtein518, COBRAProtein523, COBRAProtein535, COBRAProtein542, COBRAProtein558, COBRAProtein559, COBRAProtein560, COBRAProtein561, COBRAProtein562, COBRAProtein563, COBRAProtein564, COBRAProtein567, COBRAProtein569, COBRAProtein585, COBRAProtein588